Cardiolipin Biosynthesis CL(i-14:0/i-16:0/i-18:0/i-22:0) (SMP0063187, PW064146)

Organism: Homo sapiens
Category: Disease

Summary
Cardiolipin (CL) is an important component of the inner mitochondrial membrane where it constitutes about 20% of the total lipid composition. It is essential for the optimal function of numerous enzymes that are involved in mitochondrial energy metabolism. (Wikipedia) Cardiolipin biosynthesis occurs mainly in the mitochondria, but there also exists an alternative synthesis route for CDP-diacylglycerol that takes place in the endoplasmic reticulum. This second route may supplement this pathway. All membrane-localized enzymes are coloured dark green in the image. First, dihydroxyacetone phosphate (or glycerone phosphate) from glycolysis is used by the cytosolic enzyme glycerol-3-phosphate dehydrogenase [NAD(+)] to synthesize sn-glycerol 3-phosphate. Second, the mitochondrial outer membrane enzyme glycerol-3-phosphate acyltransferase esterifies an acyl-group to the sn-1 position of sn-glycerol 3-phosphate to form 1-acyl-sn-glycerol 3-phosphate (lysophosphatidic acid or LPA). Third, the enzyme 1-acyl-sn-glycerol-3-phosphate acyltransferase converts LPA into phosphatidic acid (PA or 1,2-diacyl-sn-glycerol 3-phosphate) by esterifying an acyl-group to the sn-2 position of the glycerol backbone. PA is then transferred to the inner mitochondrial membrane to continue cardiolipin synthesis. Fourth, magnesium-dependent phosphatidate cytidylyltransferase catalyzes the conversion of PA into CDP-diacylglycerol. Fifth, CDP-diacylglycerol--glycerol-3-phosphate 3-phosphatidyltransferase synthesizes phosphatidylglycerophosphate (PGP). Sixth, phosphatidylglycerophosphatase and protein-tyrosine phosphatase dephosphorylates PGP to form phosphatidylglycerol (PG). Last, cardiolipin synthase catalyzes the synthesis of cardiolipin by transferring a phosphatidyl group from a second CDP-diacylglycerol to PG. It requires a divalent metal cation cofactor. Newly synthesized cardiolipins undergo remodeling, a process carried out by the enzyme tafazzin. A mutated tafazzin gene disrupts this post-synthetic remodeling and causes Barth syndrome (BTHS), an X-linked human disease (PMID: 16973164). BTHS patients seem to lack acyl specificity and consequently, many potential cardiolipin species can exist (PMID: 16226238).

Proteins
Phosphatidate cytidylyltransferase 2 (CDS2, O95674); Cardiolipin synthase (CRLS1, Q9UJA2); CDP-diacylglycerol--glycerol-3-phosphate 3-phosphatidyltransferase, mitochondrial (PGS1, Q32NB8); Glycerol-3-phosphate acyltransferase 1, mitochondrial (GPAM, Q9HCL2); Glycerol-3-phosphate dehydrogenase [NAD(+)], cytoplasmic (GPD1, P21695); Phosphatidylglycerophosphatase and protein-tyrosine phosphatase 1 (PTPMT1, Q8WUK0); 1-acyl-sn-glycerol-3-phosphate acyltransferase epsilon (AGPAT5, Q9NUQ2)

Metabolites
CDP-DG(i-14:0/i-16:0); CDP-DG(i-18:0/i-22:0); CL(i-14:0/i-16:0/i-18:0/i-22:0); Coenzyme A; Cytidine monophosphate; Cytidine triphosphate; Dihydroxyacetone phosphate; Glycerol 3-phosphate; Hydrogen Ion; Isohexadecanoyl-CoA; Isotetradecanoyl-CoA; LPA(i-14:0/0:0); NAD; NADH; PA(i-14:0/i-16:0); PG(i-14:0/i-16:0); PGP(i-14:0/i-16:0); Phosphate; Pyrophosphate; Water

Reactions and transport
1. NADH + Dihydroxyacetone phosphate + Hydrogen Ion => NAD + Glycerol 3-phosphate; catalyst: Glycerol-3-phosphate dehydrogenase [NAD(+)], cytoplasmic (GPD1)
2. Isotetradecanoyl-CoA + Glycerol 3-phosphate => Coenzyme A + LPA(i-14:0/0:0); catalyst: Glycerol-3-phosphate acyltransferase 1, mitochondrial (GPAM)
3. LPA(i-14:0/0:0) + Isohexadecanoyl-CoA => Coenzyme A + PA(i-14:0/i-16:0); catalyst: 1-acyl-sn-glycerol-3-phosphate acyltransferase epsilon (AGPAT5)
4. Cytidine triphosphate + PA(i-14:0/i-16:0) => CDP-DG(i-14:0/i-16:0) + Pyrophosphate; catalyst: Phosphatidate cytidylyltransferase 2 (CDS2); EC 2.7.7.41
5. CDP-DG(i-14:0/i-16:0) + Glycerol 3-phosphate => Cytidine monophosphate + PGP(i-14:0/i-16:0); catalyst: CDP-diacylglycerol--glycerol-3-phosphate 3-phosphatidyltransferase, mitochondrial (PGS1); EC 2.7.8.5
6. Water + PGP(i-14:0/i-16:0) => PG(i-14:0/i-16:0) + Phosphate; catalyst: Phosphatidylglycerophosphatase and protein-tyrosine phosphatase 1 (PTPMT1)
7. PG(i-14:0/i-16:0) + CDP-DG(i-18:0/i-22:0) => Cytidine monophosphate + CL(i-14:0/i-16:0/i-18:0/i-22:0); catalyst: Cardiolipin synthase (CRLS1)

Linked pathways
Glycolysis via Dihydroxyacetone phosphate

References
PMID 16678169, PMID 21173190, PMID 22409430, PMID 18238778, PMID 16460752, PMID 24549054, PMID 7772607, PMID 14702039, PMID 17974005